One subsystem of SRR9220790.asm1 (Gibbons-Lab/2021_microbiome_course_data), a genome-scale metabolic model of an organism or community that the file does not name: 9 reactions and 1 gene.
The model file names no subsystems; reactions are grouped by the subsystem or pathway that their identifiers have in BiGG, VMH, KEGG or MetaCyc, so a group may be only a fragment of its pathway.

- H+ + NADH + O2 + P-methyltoluene -> 4-methylbenzyl alcohol + H2O + NAD+ in the cytosol. Toluene monooxygenase  pWW0 (EC 1.14.13.-), no gene assigned.
- 4-methylbenzyl alcohol + NAD+ -> P-methylbenzaldehyde + H+ + NADH in the cytosol. Benzyl alcohol dehydrogenase (EC 1.1.1.21, 1.1.1.90), no gene assigned.
- P-methylbenzaldehyde + H2O + NAD+ -> 2 H+ + NADH + P-toluate in the cytosol. Benzaldehyde dehydrogenase (EC 1.2.1.28, 1.2.1.3, 1.2.1.7), no gene assigned.
- H+ + NADH + O2 + P-toluate -> Cis-1,2-Dihydroxy-4-methylcyclohexa-3,5-diene-1-carboxylate + NAD+ in the cytosol. Benzoate 1 2 dioxygenase (EC 1.14.12.-, 1.14.12.10), no gene assigned.
- Cis-1,2-Dihydroxy-4-methylcyclohexa-3,5-diene-1-carboxylate + NAD+ -> 4-Methylcatechol + CO2 + NADH in the cytosol. 1 2 dihydrodihydroxybenzoate dehydrogenase (EC 1.3.1.67), no gene assigned.
- 4-Methylcatechol + O2 -> H+ + 2-Hydroxy-5-methyl-cis,cis-muconic semialdehyde in the cytosol. Catechol 2 3 dioxygenase (EC 1.13.11.2), no gene assigned.
- H2O + 2-Hydroxy-5-methyl-cis,cis-muconic semialdehyde -> 2-Hydroxy-cis-hex-2,4-dienoate + Formate + H+ in the cytosol. 2 hydroxymuconic semi aldehyde  p xylene (EC 3.7.1.9), no gene assigned.
- 2-Hydroxy-cis-hex-2,4-dienoate + H2O -> 4-Hydroxy-2-oxohexanoic acid in the cytosol. 2 oxopent 4 enoate hydratase p xylene (EC 4.2.1.132, 4.2.1.80), no gene assigned.
- 4-Hydroxy-2-oxohexanoic acid -> Propanal + Pyruvate in the cytosol. 4-hydroxy-2-oxopentanoate aldolase(p-xylene) (EC 4.1.2.n4, 4.1.3.39, 4.1.3.43), encoded by k141_223_11.

Subsystem: Aromatic Compounds Degradation, Toluene Pathway